One subsystem of AGORA2 Alistipes sp cv1 ERR1022444, a genome-scale metabolic model of Alistipes sp cv1 ERR1022444, version 2.01: 4 reactions and 5 genes.

reaction | equation | compartment | EC | gene rule | PMID
a-galactosidase (stachyose) | Water + Stachyose <-> D-Galactose + Raffinose | cytosol | 3.2.1.22 | Alistipes_sp_cv1_ERR1022444.RAST.CDS.3410 or Alistipes_sp_cv1_ERR1022444.RAST.CDS.5268 or Alistipes_sp_cv1_ERR1022444.RAST.CDS.3409 or Alistipes_sp_cv1_ERR1022444.RAST.CDS.4175 | -
Raffinose galactohydrolase | Water + Raffinose -> D-Galactose + Sucrose | cytosol | 3.2.1.22 | Alistipes_sp_cv1_ERR1022444.RAST.CDS.3409 or Alistipes_sp_cv1_ERR1022444.RAST.CDS.5268 or Alistipes_sp_cv1_ERR1022444.RAST.CDS.3410 or Alistipes_sp_cv1_ERR1022444.RAST.CDS.4175 | -
raffinose hydrolyzing enzyme | Water + Raffinose -> D-Fructose + Melibiose | cytosol | 3.2.1.26 | Alistipes_sp_cv1_ERR1022444.RAST.CDS.3799 | -
a-galactosidase (melibiose) | Water + Melibiose -> D-Galactose + D-glucose | cytosol | 3.2.1.22 | Alistipes_sp_cv1_ERR1022444.RAST.CDS.3409 or Alistipes_sp_cv1_ERR1022444.RAST.CDS.5268 or Alistipes_sp_cv1_ERR1022444.RAST.CDS.3410 or Alistipes_sp_cv1_ERR1022444.RAST.CDS.4175 | -

Genes: Alistipes_sp_cv1_ERR1022444.RAST.CDS.3409, Alistipes_sp_cv1_ERR1022444.RAST.CDS.5268, Alistipes_sp_cv1_ERR1022444.RAST.CDS.3410, Alistipes_sp_cv1_ERR1022444.RAST.CDS.4175, Alistipes_sp_cv1_ERR1022444.RAST.CDS.3799

Subsystem: Plant polysaccharide degradation